Path2Models BMID000000141524: Steroid degradation
Organism: Thiomonas intermedia (strain K12)
6 reactions and 1 gene.
The model assigns no subsystems; reactions are grouped by the KEGG pathway of their KEGG reaction, so a group may be only a fragment of its pathway. Arrows are two-way because the pipeline did not curate directions.

reaction | equation | compartment | EC | gene rule | PMID
MNXR61251_i: 4,5:9,10-diseco-3-hydroxy-5,9,17-trioxoandrosta-1(10),2-diene-4-oate hydrolase ( (2Z,4Z)-2-hydroxyhexa-2,4-dienoate-forming) | H2O + 3-Hydroxy-5,9,17-trioxo-4,5:9,10-disecoandrosta-1(10),2-dien-4-oate <-> H(+) + 2-Hydroxy-cis-hex-2,4-dienoate + 9,17-dioxo-1,2,3,4,10,19-hexanorandrostan-5-oate | intracellular | 3.7.1.17 | - | -
MNXR56775_i: 3,4-Dihydroxy-9,10-secoandrosta-1,3,5(10)-triene-9,17-dione:oxygen 4,5-oxidoreductase (decyclizing) | H(+) + 3-Hydroxy-5,9,17-trioxo-4,5:9,10-disecoandrosta-1(10),2-dien-4-oate <-> 3,4-dihydroxy-9,10-secoandrosta-1,3,5(10)-triene-9,17-dione + dioxygen | intracellular | 1.13.11.25 | - | -
MNXR61233_i: 3-hydroxy-9,10-secoandrosta-1,3,5(10)-triene-9,17-dione,FMNH2:oxygen oxidoreductase | H(+) + H2O + 3,4-dihydroxy-9,10-secoandrosta-1,3,5(10)-triene-9,17-dione + flavin mononucleotide <-> FMNH2 + dioxygen + 3-hydroxy-9,10-secoandrosta-1,3,5(10)-triene-9,17-dione | intracellular | 1.14.14.12 | - | -
MNXR19078_i: R09885 | 3-hydroxy-9,10-secoandrosta-1,3,5(10)-triene-9,17-dione <-> 9alpha-hydroxyandrosta-1,4-diene-3,17-dione | intracellular | - | - | -
MNXR19062_i: androsta-1,4-diene-3,17-dione,NADH:oxygen oxidoreductase (9alpha-hydroxylating) | H2O + 9alpha-hydroxyandrosta-1,4-diene-3,17-dione + NAD(+) <-> H(+) + NADH(2-) + androsta-1,4-diene-3,17-dione + dioxygen | intracellular | 1.14.13.142 | MetaCyc_GH6C_3047_MONOMER | -
MNXR58216_i: androstenedione:acceptor Delta1-oxidoreductase | androstenedione + an oxidized electron acceptor <-> AH2 + androsta-1,4-diene-3,17-dione | intracellular | 1.3.99.4 | - | -